AGORA2 Staphylococcus aureus subsp aureus MRSA131: Vitamin B12 metabolism
Organism: Staphylococcus aureus subsp aureus MRSA131
11 reactions and 3 genes.

reaction | equation | compartment | EC | gene rule | PMID
CBIAT: Cobinamide adenyltransferase | ATP + Cobinamide + H+ ⇌ Adenosyl cobinamide + triphosphate(5-) | cytosol | 2.5.1.17 | - | -
ADOCBIK: Adenosyl cobinamide kinase | Adenosyl cobinamide + ATP → Adenosyl cobinamide phosphate + ADP + H+ | cytosol | 2.7.1.156 | - | -
ACBIPGT: Adenosyl cobinamide phosphate guanyltransferase | Adenosyl cobinamide phosphate + GTP + H+ → Adenosine-GDP-cobinamide + Diphosphate | cytosol | 2.7.1.156 | - | -
ADOCBLS: Adenosylcobalamin 5-phosphate synthase | Adenosine-GDP-cobinamide + N1-(alpha-D-ribosyl)-5,6-dimethylbenzimidazole → Adenosylcobalamin + GMP + H+ | cytosol | 3.1.3.73 | - | -
CBLAT: cob(I)alamin adenosyltransferase | ATP + Cob(I)alamin + H+ ⇌ Adenosylcobalamin + triphosphate(5-) | cytosol | 2.5.1.17 | - | -
CPPPGO2: Oxygen Independent coproporphyrinogen-III oxidase | 2 S-Adenosyl-L-methionine + Coproporphyrinogen III → 2 CO2 + 2 5-Deoxyadenosine + 2 L-methionine + Protoporphyrinogen IX | cytosol | 1.3.99.22 | - | -
RZ5PP: alpha-ribazole 5-phosphate phosphatase | N1-(5-Phospho-alpha-D-ribosyl)-5,6-dimethylbenzimidazole + H2O → phosphate + N1-(alpha-D-ribosyl)-5,6-dimethylbenzimidazole | cytosol | 3.1.3.- | - | -
UPP3MT3: S adenosyl L methionine uroporphyrinogen III C methyltransferase | S-Adenosyl-L-methionine + Uroporphyrinogen III ⇌ S-Adenosyl-L-homocysteine + H+ + Precorrin 1 | cytosol | - | HMPREF9528_RS16135 | -
P1CM: S adenosyl L methionine precorrin 1 C methyltransferase | S-Adenosyl-L-methionine + Precorrin 1 ⇌ S-Adenosyl-L-homocysteine + dihydrosirohydrochlorin | cytosol | - | HMPREF9528_RS16135 | -
SHCHD2: sirohydrochlorin dehydrogenase (NAD) | dihydrosirohydrochlorin + NAD+ → H+ + NADH + sirohydrochlorin | cytosol | 1.3.1.76, 2.1.1.107 | 754025.3.2434_2.peg or 754025.3.2656_1.peg | -
SHCHF: sirohydrochlorin ferrochelatase | Fe2+ + sirohydrochlorin → 3 H+ + Siroheme | cytosol | 2.1.1.107, 1.3.1.76, 4.99.1.4 | - | -

Genes: HMPREF9528_RS16135, 754025.3.2434_2.peg, 754025.3.2656_1.peg